One subsystem of Acidithiobacillus ferrooxidans (Wenelen) (mathomics/ecosystem), a genome-scale metabolic model of Acidithiobacillus ferrooxidans: 5 reactions.
The model file names no subsystems; reactions are grouped by the subsystem or pathway that their identifiers have in BiGG, VMH, KEGG or MetaCyc, so a group may be only a fragment of its pathway.

- wen_H2S [cytosol] → wen_H2S [periplasm]. wen_h2s transport (citoplasm), no gene assigned. Closed in the default model.
- wen_Mn2 [extracellular space] ⇌ wen_Mn2 [periplasm]. wen_mn2 transport, no gene assigned.
- wen_N2 [periplasm] → wen_N2 [cytosol]. wen_n2 transport (citoplasm), no gene assigned. Closed in the default model.
- wen_Na [extracellular space] ⇌ wen_Na [periplasm]. wen_na transport, no gene assigned.
- wen_Zn2 [extracellular space] ⇌ wen_Zn2 [periplasm]. wen_zn2 transport, no gene assigned.

Subsystem: Transport, periplasmatic